De Novo Triacylglycerol Biosynthesis TG(14:1(9Z)/20:0/22:4(7Z,10Z,13Z,16Z)) (SMP0088614, PW089633)

Organism: Rattus norvegicus
Category: Metabolic
Propagated by homology from PW021606

Summary:
A triglyceride (TG, triacylglycerol, TAG, or triacylglyceride) is an ester derived from glycerol and three fatty acids. Triglycerides are the main constituents of body fat in humans and other animals, as well as vegetable fat. They are also present in the blood to enable the bidirectional transference of adipose fat and blood glucose from the liver, and are a major component of human skin oils (Wikipedia). De novo biosynthesis of triglycerides is also known as the phosphatidic acid pathway, and it is mainly associated with the liver and adipose tissue. All membrane-localized enzymes are coloured dark green in the image. First, dihydroxyacetone phosphate (or glycerone phosphate) from glycolysis is used by the cytosolic enzyme glycerol-3-phosphate dehydrogenase [NAD(+)] to synthesize sn-glycerol 3-phosphate. Second, the mitochondrial outer membrane enzyme glycerol-3-phosphate acyltransferase esterifies an acyl-group to the sn-1 position of sn-glycerol 3-phosphate to form 1-acyl-sn-glycerol 3-phosphate (lysophosphatidic acid or LPA). The next three steps are localized to the endoplasmic reticulum membrane. The enzyme 1-acyl-sn-glycerol-3-phosphate acyltransferase converts LPA into phosphatidic acid (1,2-diacyl-sn-glycerol 3-phosphate) by esterifying an acyl-group to the sn-2 position of the glycerol backbone. Next, magnesium-dependent phosphatidate phosphatase catalyzes the conversion of phosphatidic acid into diacylglycerol. Last, the enzyme diacylglycerol O-acyltransferase synthesizes triacylglycerol from diacylglycerol and a fatty acyl-CoA.

Proteins:
Glycerol-3-phosphate dehydrogenase [NAD(+)] (Gpd1l, D3ZAP9); Glycerol-3-phosphate acyltransferase 2, mitochondrial (Gpat2, D3ZI76); 1-acylglycerol-3-phosphate O-acyltransferase 1; Lipin 2; Diacylglycerol O-acyltransferase 1 (Dgat1, Q9ERM3)

Metabolites:
Adrenoyl-CoA; Coenzyme A; DG(14:1(9Z)/20:0/0:0); Dihydroxyacetone phosphate; Eicosanoyl-CoA; Glycerol 3-phosphate; Hydrogen Ion; LPA(14:1(9Z)/0:0); Myristoleoyl-CoA; NAD; NADH; PA(14:1(9Z)/20:0); Phosphate; TG(14:1(9Z)/20:0/22:4(7Z,10Z,13Z,16Z)); Water

Reactions:
1. NADH + Dihydroxyacetone phosphate + Hydrogen Ion => NAD + Glycerol 3-phosphate; catalysed by Glycerol-3-phosphate dehydrogenase [NAD(+)], cytoplasmic (Gpd1l)
2. Myristoleoyl-CoA + Glycerol 3-phosphate => Coenzyme A + LPA(14:1(9Z)/0:0); catalysed by Glycerol-3-phosphate acyltransferase 2, mitochondrial (Gpat2)
3. Transport: LPA(14:1(9Z)/0:0) [Mitochondrial Outer Membrane] => LPA(14:1(9Z)/0:0) [Endoplasmic Reticulum Membrane]
4. Eicosanoyl-CoA + LPA(14:1(9Z)/0:0) => Coenzyme A + PA(14:1(9Z)/20:0); catalysed by 1-acylglycerol-3-phosphate O-acyltransferase 1
5. PA(14:1(9Z)/20:0) + Water => DG(14:1(9Z)/20:0/0:0) + Phosphate; catalysed by Lipin 2
6. DG(14:1(9Z)/20:0/0:0) + Adrenoyl-CoA => Coenzyme A + TG(14:1(9Z)/20:0/22:4(7Z,10Z,13Z,16Z)); catalysed by Diacylglycerol O-acyltransferase (Dgat1)

Linked pathways:
Glycolysis via Dihydroxyacetone phosphate